Path2Models BMID000000141933: Arachidonic acid metabolism
Organism: Escherichia coli O17:K52:H18 (strain UMN026 / ExPEC)
4 reactions and 3 genes.
The model assigns no subsystems; reactions are grouped by the KEGG pathway of their KEGG reaction, so a group may be only a fragment of its pathway. Arrows are two-way because the pipeline did not curate directions.

1. Glutathione: 15-HPETE oxidoreductase, EC 1.11.1.9
   15(S)-HPETE(1-) + 2 glutathione <-> glutathione disulfide(2-) + H2O + 15(S)-HETE(1-)  (intracellular)
   Genes: ECUMN_2001

2. Glutathione: 5-HPETE oxidoreductase, EC 1.11.1.9
   2 glutathione + 5(S)-HPTE <-> glutathione disulfide(2-) + H2O + 5-hydroxy-6E,8Z,11Z,14Z-icosatetraenoate  (intracellular)
   Genes: ECUMN_2001

3. Phosphatidylcholine 2-acylhydrolase, EC 3.1.1.4
   arachidonate + 1-acylglycerophosphocholine <-> a 1,2-diacyl-sn-glycero-3-phosphocholine + H2O  (intracellular)
   Genes: ECUMN_4347

4. (5-Glutamyl)-peptide:amino-acid 5-glutamyltransferase, EC 2.3.2.2
   H(+) + an L-amino acid + leukotriene C4 <-> 5-L-glutamyl amino acid + leukotriene D4  (intracellular)
   Genes: ECUMN_3909

Genes: ECUMN_2001, ECUMN_4347, ECUMN_3909